Reactions with no subsystem in Bacillus megaterium (strain DSM 319) (part 2 of 7)
Subsystem of Path2Models BMID000000141574, a genome-scale metabolic model of Bacillus megaterium (strain DSM 319). It holds 881 reactions and 720 genes.

134. S-adenosyl-L-methionine:uroporphyrinogen-III C-methyltransferase (MNXR5475_i), EC 2.1.1.107
   H(+) + S-adenosyl-L-homocysteine + precorrin-1(8-) ⇌ S-adenosyl-L-methionine + uroporphyrinogen III(8-)  (intracellular)
   Genes: MetaCyc_GIVX_1142_MONOMER or MetaCyc_GIVX_2596_MONOMER or MetaCyc_GIVX_4671_MONOMER or MetaCyc_GIVX_4914_MONOMER

135. MNXR24116_i
   H(+) + S-adenosyl-L-homocysteine + a [protein]-N5-methyl-L-glutamine ⇌ S-adenosyl-L-methionine + a [protein]-L-glutamine  (intracellular)
   Genes: MetaCyc_GIVX_5154_MONOMER

136. MNXR61515_i, EC 2.3.2.13
   an alkylamine + a [protein]-L-glutamine ⇌ NH4(+) + a protein-N5-alkylglutamine  (intracellular)
   Genes: MetaCyc_GIVX_2424_MONOMER

137. MNXR21402_i
   N-acetylmuramoyl-L-alanyl-D-isoglutaminyl-N-(β-D-asparatyl)-L-lysyl-D-alanine-diphosphoundecaprenyl-N-acetylglucosamine + NH4(+) ⇌ N-acetylmuramoyl-L-alanyl-D-isoglutaminyl-N-(β-D-asparaginyl)-L-lysyl-D-alanine-diphosphoundecaprenyl-N-acetylglucosamine + H2O  (intracellular)

138. MNXR62355_i, EC 2.4.1.129
   H(+) + a peptidoglycan dimer (tetrapeptide) + Undecaprenyl diphosphate ⇌ 2 N-acetylmuramoyl-L-alanyl-D-isoglutaminyl-N-(β-D-asparaginyl)-L-lysyl-D-alanine-diphosphoundecaprenyl-N-acetylglucosamine  (intracellular)
   Genes: MetaCyc_GIVX_1383_MONOMER

139. MNXR21404_i
   H(+) + N-acetylmuramoyl-L-alanyl-D-glutamyl-L-lysyl-D-alanine-diphosphoundecaprenyl-N-acetylglucosamine + NH4(+) ⇌ H(+) + N-acetylmuramoyl-L-alanyl-D-isoglutaminyl-L-lysyl-D-alanyl-diphosphoundecaprenyl-N-acetylglucosamine + H2O  (intracellular)

140. MNXR21403_i, EC 6.3.1.12
   H(+) + N-acetylmuramoyl-L-alanyl-D-isoglutaminyl-N-(β-D-asparatyl)-L-lysyl-D-alanine-diphosphoundecaprenyl-N-acetylglucosamine + ADP + phosphate ⇌ N-acetylmuramoyl-L-alanyl-D-isoglutaminyl-L-lysyl-D-alanyl-diphosphoundecaprenyl-N-acetylglucosamine + ATP + D-aspartate(1-)  (intracellular)

141. MNXR61902_i, EC 3.5.1.44
   H2O + a [protein]-L-glutamine ⇌ NH4(+) + peptidyl-glutamate  (intracellular)
   Genes: MetaCyc_GIVX_4155_MONOMER

142. MNXR62022_i, EC 3.1.1.61
   methanol + peptidyl-glutamate ⇌ a protein-L-glutamate--O5-methyl-ester + H2O  (intracellular)
   Genes: MetaCyc_GIVX_4158_MONOMER

143. MNXR61903_i, EC 2.1.1.80
   S-adenosyl-L-methionine + peptidyl-glutamate ⇌ a protein-L-glutamate--O5-methyl-ester + S-adenosyl-L-homocysteine  (intracellular)
   Genes: MetaCyc_GIVX_1528_MONOMER or MetaCyc_GIVX_4313_MONOMER

144. MNXR5286_i, EC 2.1.1.107
   H(+) + 2 S-adenosyl-L-homocysteine + precorrin-2(7-) ⇌ 2 S-adenosyl-L-methionine + uroporphyrinogen III(8-)  (intracellular)
   Genes: MetaCyc_GIVX_1142_MONOMER or MetaCyc_GIVX_2596_MONOMER or MetaCyc_GIVX_4671_MONOMER or MetaCyc_GIVX_4914_MONOMER

145. MNXR63990_i, EC 2.8.1.8
   2 5'-deoxyadenosine + 2 L-methionine zwitterion + a [lipoyl-carrier protein] N6-lipoyl-L-lysine ⇌ 2 S-adenosyl-L-methionine + a [lipoyl-carrier protein] N6-octanoyl-L-lysine + 2 hydrogen sulfide  (intracellular)
   Genes: MetaCyc_GIVX_4971_MONOMER

146. MNXR63877_i
   ATP + octanoate + lipoylprotein ⇌ diphosphate(3-) + AMP + a [lipoyl-carrier protein] N6-octanoyl-L-lysine  (intracellular)
   Genes: MetaCyc_GIVX_4467_MONOMER

147. MNXR63989_i, EC 2.3.1.181
   an octanoyl-[acp] + lipoylprotein ⇌ a [lipoyl-carrier protein] N6-octanoyl-L-lysine + holo-[acyl-carrier protein]  (intracellular)

148. MNXR37315_i, EC 2.3.1.41
   a 3-oxo-cis-Δ7-tetradecenoyl-[acp] + CO(2) + holo-[acyl-carrier protein] ⇌ a cis-Δ5-dodecenoyl-[acp] + a malonyl-[acp]  (intracellular)
   Genes: MetaCyc_GIVX_696_MONOMER or MetaCyc_GIVX_697_MONOMER or MetaCyc_GIVX_2082_MONOMER

149. MNXR24132_i, EC 1.3.1.10
   H(+) + a trans-Δ3-cis-Δ5-dodecenoyl-[acp] + NADPH ⇌ a cis-Δ5-dodecenoyl-[acp] + NADP(+)  (intracellular)

150. NADPH:quinone oxidoreductase (MNXR60400_i), EC 1.6.5.10, 1.6.5.2
   H(+) + a quinone + NADPH ⇌ a quinol + NADP(+)  (intracellular)
   Genes: MetaCyc_GIVX_543_MONOMER or MetaCyc_GIVX_4951_MONOMER or MetaCyc_GIVX_4957_MONOMER

151. MNXR37177_i, EC 1.1.5.4
   a quinone + (S)-malate ⇌ a quinol + oxaloacetate  (intracellular)
   Genes: MetaCyc_GIVX_2731_MONOMER or MetaCyc_GIVX_2876_MONOMER

152. citrate oxaloacetate-lyase (forming acetate from the pro-S carboxymethyl group of citrate) (MNXR1171_i), EC 4.1.3.6
   citrate ⇌ acetate + oxaloacetate  (intracellular)
   Genes: BMD_3077 or BMD_4756

153. O3-acetyl-L-serine:thiosulfate 2-amino-2-carboxyethyltransferase (reducing, L-cysteine-forming) (MNXR15807_i), EC 2.5.1.47, 2.5.1.49, 4.2.99.8
   H(+) + thioredoxin + trioxidosulfanidosulfate(1-) + O-acetyl-L-serine zwitterion ⇌ thioredoxin disulfide + acetate + L-cysteine zwitterion + HSO(3)(-)  (intracellular)
   Genes: BMD_0092 or BMD_4581 or BMD_4826 or BMD_0817

154. phenyl acetate acetylhydrolase (MNXR35585_i), EC 3.1.1.2
   H2O + phenyl acetate ⇌ H(+) + acetate + phenol  (intracellular)
   Genes: MetaCyc_GIVX_2532_MONOMER

155. R03979 (MNXR15511_i), EC 3.1.8.1
   H2O + aryl dialkyl phosphate ⇌ phenol + dialkyl phosphate  (intracellular)
   Genes: MetaCyc_GIVX_3415_MONOMER

156. aryl-sulfate sulfohydrolase (MNXR59230_i), EC 3.1.6.1
   H(+) + phenol + sulfate ⇌ aryl sulfate + H2O  (intracellular)
   Genes: MetaCyc_GIVX_202_MONOMER or MetaCyc_GIVX_845_MONOMER or MetaCyc_GIVX_2358_MONOMER or MetaCyc_GIVX_3930_MONOMER

157. O-acetyl-L-homoserine:methanethiol 3-amino-3-carboxypropyltransferase (MNXR585_i), EC 2.5.1.49, 4.2.99.10
   H(+) + acetate + L-methionine zwitterion ⇌ methanethiol + O-acetyl-L-homoserine zwitterion  (intracellular)
   Genes: MetaCyc_GIVX_4721_MONOMER or MetaCyc_GIVX_817_MONOMER

158. RXN-14007
   1-methylthio-xylulose 5-phosphate: C6H11O7PS + 2 H(+) ⇌ 1-deoxy-D-xylulose 5-phosphate(2-) + methanethiol  (intracellular)

159. R07464 (MNXR17318_i)
   4-methyl-5-(2-phosphonatooxyethyl)thiazole(2-) ⇌ C15815 + 1-deoxy-D-xylulose 5-phosphate(2-) + L-tyrosine zwitterion  (intracellular)
   Genes: BMD_0554

160. R07465 (MNXR17319_i)
   2-iminoacetate + C15815 + L-tyrosine zwitterion ⇌ 4-methyl-5-(2-phosphonatooxyethyl)thiazole(2-)  (intracellular)
   Genes: BMD_0554

161. MNXR24802_i, EC 2.8.1.10
   2-iminoacetate + 1-deoxy-D-xylulose 5-phosphate(2-) + a thiocarboxy-adenylated-[ThiS-Protein] ⇌ a ThiS sulfur-carrier protein + 2 H2O + (R,Z)- 2-(2-carboxy-4-methylthiazol-5(2H)-ylidene)ethyl phosphate  (intracellular)

162. MNXR24017_i, EC 2.7.7.73
   diphosphate(3-) + a carboxy-adenylated-[ThiS sulfur-carrier protein] ⇌ a ThiS sulfur-carrier protein + ATP  (intracellular)

163. MNXR62641_i, EC 2.5.1.3
   2 H(+) + 2-Methyl-4-amino-5-hydroxymethylpyrimidine diphosphate + (R,Z)- 2-(2-carboxy-4-methylthiazol-5(2H)-ylidene)ethyl phosphate ⇌ diphosphate(3-) + CO(2) + thiamine(1+) monophosphate(2-)  (intracellular)
   Genes: MetaCyc_GIVX_551_MONOMER or MetaCyc_GIVX_2116_MONOMER

164. MNXR9219_i, EC 2.1.1.196
   2 H(+) + S-adenosyl-L-methionine + cobalt-precorrin-7 ⇌ CO(2) + S-adenosyl-L-homocysteine + cobalt-precorrin-8x  (intracellular)
   Genes: MetaCyc_GIVX_2601_MONOMER

165. MNXR37818_i
   cobalt-precorrin-8x ⇌ cobyrinate  (intracellular)
   Genes: MetaCyc_GIVX_2603_MONOMER

166. MNXR32316_i, EC 2.1.1.152
   H(+) + S-adenosyl-L-homocysteine + acetate + precorrin-6A ⇌ precorrin-5(8-) + S-adenosyl-L-methionine + H2O  (intracellular)
   Genes: MetaCyc_GIVX_2600_MONOMER

167. MNXR24845_i, EC 2.1.1.33
   S-adenosyl-L-homocysteine + N7-methylguanine46 in tRNA ⇌ guanine46 in tRNA + S-adenosyl-L-methionine  (intracellular)
   Genes: MetaCyc_GIVX_4820_MONOMER

168. MNXR17541_i, EC 2.1.1.-
   H(+) + S-adenosyl-L-homocysteine + cobalt-precorrin-7 ⇌ S-adenosyl-L-methionine + cobalt-precorrin-6B  (intracellular)
   Genes: MetaCyc_GIVX_2601_MONOMER

169. MNXR1262_i
   H(+) + cobalt-precorrin-6A + NADPH ⇌ cobalt-precorrin-6B + NADP(+)  (intracellular)
   Genes: MetaCyc_GIVX_2604_MONOMER

170. NADPH2:quinone oxidoreductase (MNXR35716_i), EC 1.6.5.5
   a quinone + NADPH ⇌ NADP(+) + semiquinone  (intracellular)
   Genes: MetaCyc_GIVX_543_MONOMER or MetaCyc_GIVX_2705_MONOMER

171. MNXR20718_i, EC 1.-.-.-
   an oxidized nitroaromatic compound + NADPH ⇌ a reduced nitroaromatic compound + NADP(+)  (intracellular)
   Genes: MetaCyc_GIVX_5016_MONOMER

172. MNXR62989_i, EC 1.1.1.100
   H(+) + NADPH + 3-oxo-docosapentaenoyl-CoA ⇌ NADP(+) + 3-hydroxy-docosapentaenoyl-CoA  (intracellular)
   Genes: MetaCyc_GIVX_641_MONOMER or MetaCyc_GIVX_1976_MONOMER or MetaCyc_GIVX_2143_MONOMER or MetaCyc_GIVX_2316_MONOMER or MetaCyc_GIVX_2704_MONOMER or MetaCyc_GIVX_3454_MONOMER or MetaCyc_GIVX_4112_MONOMER or MetaCyc_GIVX_4208_MONOMER

173. MNXR21506_i, EC 1.1.1.100
   H(+) + a 3-oxo-glutaryl-[acp] methyl ester + NADPH ⇌ a 3R-hydroxyglutaryl-[acp] methyl ester + NADP(+)  (intracellular)
   Genes: MetaCyc_GIVX_641_MONOMER or MetaCyc_GIVX_1976_MONOMER or MetaCyc_GIVX_2143_MONOMER or MetaCyc_GIVX_2316_MONOMER or MetaCyc_GIVX_2704_MONOMER or MetaCyc_GIVX_3454_MONOMER or MetaCyc_GIVX_4112_MONOMER or MetaCyc_GIVX_4208_MONOMER

174. MNXR21507_i, EC 4.2.1.59
   a 3R-hydroxyglutaryl-[acp] methyl ester ⇌ an enoylglutaryl-[acp] methyl ester + H2O  (intracellular)

175. MNXR19616_i, EC 1.1.1.100
   H(+) + NADPH + a 3-oxoacyl-[acp] ⇌ NADP(+) + a (3R)-3-hydroxyacyl-[acyl-carrier protein]  (intracellular)
   Genes: MetaCyc_GIVX_641_MONOMER or MetaCyc_GIVX_1976_MONOMER or MetaCyc_GIVX_2143_MONOMER or MetaCyc_GIVX_2316_MONOMER or MetaCyc_GIVX_2704_MONOMER or MetaCyc_GIVX_3454_MONOMER or MetaCyc_GIVX_4112_MONOMER or MetaCyc_GIVX_4208_MONOMER

176. MNXR19611_i, EC 4.2.1.59
   H2O + a trans-2-enoyl-[acyl-carrier protein] ⇌ a (3R)-3-hydroxyacyl-[acyl-carrier protein]  (intracellular)
   Genes: MetaCyc_GIVX_2430_MONOMER or MetaCyc_GIVX_5123_MONOMER

177. MNXR23888_i, EC 1.1.1.100
   H(+) + a 3-oxo-petroslinoyl-[acp] + NADPH ⇌ a (R)-3-hydroxypetroselinoyl-[acp] + NADP(+)  (intracellular)

178. MNXR23889_i, EC 4.2.1.-
   a petrosel-2-enoyl-[acp] + H2O ⇌ a (R)-3-hydroxypetroselinoyl-[acp]  (intracellular)

179. MNXR64039_i, EC 1.1.1.100
   H(+) + a cis-delta13-3-oxo-C32:1-[acp] + NADPH ⇌ a cis-delta13-3-hydroxyC32:1-[acp] + NADP(+)  (intracellular)

180. MNXR64051_i, EC 1.1.1.100
   H(+) + a cis-delta15-3-oxo-C34:1-[acp] + NADPH ⇌ a cis-delta15-3-hydroxyC34:1-[acp] + NADP(+)  (intracellular)

181. MNXR64059_i, EC 1.1.1.100
   H(+) + a cis,cis-delta19,37-3-oxo-C56:2-[acp] + NADPH ⇌ a cis,cis-delta19,37-3-hydroxy-C56:2-[acp] + NADP(+)  (intracellular)
   Genes: MetaCyc_GIVX_641_MONOMER or MetaCyc_GIVX_1976_MONOMER or MetaCyc_GIVX_2143_MONOMER or MetaCyc_GIVX_2316_MONOMER or MetaCyc_GIVX_2704_MONOMER or MetaCyc_GIVX_3454_MONOMER or MetaCyc_GIVX_4112_MONOMER or MetaCyc_GIVX_4208_MONOMER

182. MNXR64065_i, EC 1.1.1.100
   H(+) + a cis,cis-delta15,27-3-oxo-C46:2-[acp] + NADPH ⇌ a cis,cis-delta15,27-3-hydroxyC46:2-[acp] + NADP(+)  (intracellular)
   Genes: MetaCyc_GIVX_641_MONOMER or MetaCyc_GIVX_1976_MONOMER or MetaCyc_GIVX_2143_MONOMER or MetaCyc_GIVX_2316_MONOMER or MetaCyc_GIVX_2704_MONOMER or MetaCyc_GIVX_3454_MONOMER or MetaCyc_GIVX_4112_MONOMER or MetaCyc_GIVX_4208_MONOMER

183. MNXR64073_i, EC 1.1.1.100
   H(+) + a cis,cis-delta9,27-3-oxo-C46:2-[acp] + NADPH ⇌ a cis,cis-delta9,27-3-hydroxyC46:2-[acp] + NADP(+)  (intracellular)
   Genes: MetaCyc_GIVX_641_MONOMER or MetaCyc_GIVX_1976_MONOMER or MetaCyc_GIVX_2143_MONOMER or MetaCyc_GIVX_2316_MONOMER or MetaCyc_GIVX_2704_MONOMER or MetaCyc_GIVX_3454_MONOMER or MetaCyc_GIVX_4112_MONOMER or MetaCyc_GIVX_4208_MONOMER

184. MNXR64052_i, EC 1.1.1.100
   H(+) + a cis-delta7-3-oxo-C26:1-[acp] + NADPH ⇌ a cis-delta7-3-hydroxyC26:1-[acp] + NADP(+)  (intracellular)

185. MNXR23878_i, EC 1.1.1.100
   H(+) + NADPH + a 3-oxo-myristoyl-[acp] ⇌ NADP(+) + an (3R)-3-hydroxymyristoyl-[acp]  (intracellular)

186. MNXR23879_i, EC 4.2.1.59
   H2O + a trans tetradec-2-enoyl-[acp] ⇌ an (3R)-3-hydroxymyristoyl-[acp]  (intracellular)

187. MNXR24130_i, EC 1.1.1.100
   H(+) + a 3-oxo-cis-Δ5-dodecenoyl-[acp] + NADPH ⇌ a 3R-hydroxy cis Δ5-dodecenoyl-[acp] + NADP(+)  (intracellular)
   Genes: MetaCyc_GIVX_641_MONOMER or MetaCyc_GIVX_1976_MONOMER or MetaCyc_GIVX_2143_MONOMER or MetaCyc_GIVX_2316_MONOMER or MetaCyc_GIVX_2704_MONOMER or MetaCyc_GIVX_3454_MONOMER or MetaCyc_GIVX_4112_MONOMER or MetaCyc_GIVX_4208_MONOMER

188. MNXR24131_i, EC 4.2.1.59
   a trans-Δ3-cis-Δ5-dodecenoyl-[acp] + H2O ⇌ a 3R-hydroxy cis Δ5-dodecenoyl-[acp]  (intracellular)
   Genes: MetaCyc_GIVX_2430_MONOMER or MetaCyc_GIVX_5123_MONOMER

189. MNXR64011_i, EC 1.1.1.100
   H(+) + a cis,cis-delta13,31-3-oxo-C50:2-[acp] + NADPH ⇌ a cis,cis-delta13,31-3-hydroxy C50:2-[acp] + NADP(+)  (intracellular)
   Genes: MetaCyc_GIVX_641_MONOMER or MetaCyc_GIVX_1976_MONOMER or MetaCyc_GIVX_2143_MONOMER or MetaCyc_GIVX_2316_MONOMER or MetaCyc_GIVX_2704_MONOMER or MetaCyc_GIVX_3454_MONOMER or MetaCyc_GIVX_4112_MONOMER or MetaCyc_GIVX_4208_MONOMER

190. MNXR24442_i, EC 1.1.1.100
   NADPH + a 3-oxo-behenoyl-[acp] ⇌ NADP(+) + a (R)-3-hydroxybehenoyl-[acp]  (intracellular)
   Genes: MetaCyc_GIVX_641_MONOMER or MetaCyc_GIVX_1976_MONOMER or MetaCyc_GIVX_2143_MONOMER or MetaCyc_GIVX_2316_MONOMER or MetaCyc_GIVX_2704_MONOMER or MetaCyc_GIVX_3454_MONOMER or MetaCyc_GIVX_4112_MONOMER or MetaCyc_GIVX_4208_MONOMER

191. MNXR24505_i, EC 4.2.1.-
   H2O + a trans-docos-2-enoyl-[acp] ⇌ a (R)-3-hydroxybehenoyl-[acp]  (intracellular)

192. MNXR23868_i, EC 1.1.1.100
   H(+) + NADPH + a 3-oxo-octanoyl-[acp] ⇌ a (R)-3-hydroxyoctanoyl-[acp] + NADP(+)  (intracellular)

193. MNXR20007_i, EC 4.2.1.59
   H2O + a trans oct-2-enoyl-[acp] ⇌ a (R)-3-hydroxyoctanoyl-[acp]  (intracellular)

194. MNXR64037_i, EC 1.1.1.100
   H(+) + a cis,cis-delta9,21-3-oxo-C40:2-[acp] + NADPH ⇌ a cis,cis-delta9,21-3-hydroxyC40:2-[acp] + NADP(+)  (intracellular)
   Genes: MetaCyc_GIVX_641_MONOMER or MetaCyc_GIVX_1976_MONOMER or MetaCyc_GIVX_2143_MONOMER or MetaCyc_GIVX_2316_MONOMER or MetaCyc_GIVX_2704_MONOMER or MetaCyc_GIVX_3454_MONOMER or MetaCyc_GIVX_4112_MONOMER or MetaCyc_GIVX_4208_MONOMER

195. MNXR23871_i, EC 1.1.1.100
   H(+) + NADPH + a 3-oxo-decanoyl-[acp] ⇌ NADP(+) + an (R)-3-hydroxydecanoyl-[acp]  (intracellular)

196. MNXR20342_i, EC 4.2.1.59
   H2O + a trans-Δ2-decenoyl-[acp] ⇌ an (R)-3-hydroxydecanoyl-[acp]  (intracellular)

197. MNXR64025_i, EC 1.1.1.100
   H(+) + a cis,cis-delta17,35-3-oxo-C54:2-[acp] + NADPH ⇌ a cis,cis-delta17,35-3-hydroxyC54:2-[acp] + NADP(+)  (intracellular)
   Genes: MetaCyc_GIVX_641_MONOMER or MetaCyc_GIVX_1976_MONOMER or MetaCyc_GIVX_2143_MONOMER or MetaCyc_GIVX_2316_MONOMER or MetaCyc_GIVX_2704_MONOMER or MetaCyc_GIVX_3454_MONOMER or MetaCyc_GIVX_4112_MONOMER or MetaCyc_GIVX_4208_MONOMER

198. MNXR64058_i, EC 1.1.1.100
   H(+) + a cis,cis-delta5,17-3-oxo-C36:2-[acp] + NADPH ⇌ a cis,cis-delta5,17-3-hydroxyC36:2[acp] + NADP(+)  (intracellular)
   Genes: MetaCyc_GIVX_641_MONOMER or MetaCyc_GIVX_1976_MONOMER or MetaCyc_GIVX_2143_MONOMER or MetaCyc_GIVX_2316_MONOMER or MetaCyc_GIVX_2704_MONOMER or MetaCyc_GIVX_3454_MONOMER or MetaCyc_GIVX_4112_MONOMER or MetaCyc_GIVX_4208_MONOMER

199. MNXR23874_i, EC 1.1.1.100
   H(+) + NADPH + a 3-oxo-dodecanoyl-[acp] ⇌ a (R)-3-hydroxydodecanoyl-[acp] + NADP(+)  (intracellular)

200. MNXR23875_i, EC 4.2.1.59
   H2O + a trans dodec-2-enoyl-[acp] ⇌ a (R)-3-hydroxydodecanoyl-[acp]  (intracellular)

201. MNXR64075_i, EC 1.1.1.100
   H(+) + a cis,cis-delta11,23-3-oxo-C42:2-[acp] + NADPH ⇌ a cis,cis-delta11,23-3-hydroxyC42:2-[acp] + NADP(+)  (intracellular)
   Genes: MetaCyc_GIVX_641_MONOMER or MetaCyc_GIVX_1976_MONOMER or MetaCyc_GIVX_2143_MONOMER or MetaCyc_GIVX_2316_MONOMER or MetaCyc_GIVX_2704_MONOMER or MetaCyc_GIVX_3454_MONOMER or MetaCyc_GIVX_4112_MONOMER or MetaCyc_GIVX_4208_MONOMER

202. MNXR23861_i, EC 1.1.1.100
   H(+) + NADPH + an acetoacetyl-[acp] ⇌ NADP(+) + a (R)-3-hydroxybutanoyl-[acp]  (intracellular)
   Genes: MetaCyc_GIVX_641_MONOMER or MetaCyc_GIVX_1976_MONOMER or MetaCyc_GIVX_2143_MONOMER or MetaCyc_GIVX_2316_MONOMER or MetaCyc_GIVX_2704_MONOMER or MetaCyc_GIVX_3454_MONOMER or MetaCyc_GIVX_4112_MONOMER or MetaCyc_GIVX_4208_MONOMER

203. MNXR20006_i, EC 4.2.1.59
   H2O + a crotonyl-[acp] ⇌ a (R)-3-hydroxybutanoyl-[acp]  (intracellular)

204. MNXR62733_i, EC 1.1.1.100
   H(+) + NADPH + 3-oxo-eicosatrienoyl-CoA ⇌ NADP(+) + 3-hydroxy-eicosatrienoyl-CoA  (intracellular)
   Genes: MetaCyc_GIVX_641_MONOMER or MetaCyc_GIVX_1976_MONOMER or MetaCyc_GIVX_2143_MONOMER or MetaCyc_GIVX_2316_MONOMER or MetaCyc_GIVX_2704_MONOMER or MetaCyc_GIVX_3454_MONOMER or MetaCyc_GIVX_4112_MONOMER or MetaCyc_GIVX_4208_MONOMER

205. MNXR23864_i, EC 1.1.1.100
   H(+) + NADPH + a 3-oxo-hexanoyl-[acp] ⇌ an (R)-3-hydroxyhexanoyl-[acp] + NADP(+)  (intracellular)

206. MNXR23865_i, EC 4.2.1.59
   H2O + a trans hex-2-enoyl-[acp] ⇌ an (R)-3-hydroxyhexanoyl-[acp]  (intracellular)

207. MNXR20969_i, EC 1.1.1.100
   H(+) + a 3-oxo-cis-Δ9-hexadecenoyl-[acp] + NADPH ⇌ a 3R-hydroxy cis Δ9-hexadecenoyl-[acp] + NADP(+)  (intracellular)

208. MNXR20970_i, EC 4.2.1.59
   a 3R-hydroxy cis Δ9-hexadecenoyl-[acp] ⇌ a trans-Δ3-cis-Δ9-hexadecenoyl-[acp] + H2O  (intracellular)

209. MNXR20971_i, EC 1.3.1.10
   H(+) + a trans-Δ3-cis-Δ9-hexadecenoyl-[acp] + NADPH ⇌ NADP(+) + a palmitoleoyl-[acp]  (intracellular)

210. MNXR37888_i, EC 3.1.2.14
   H2O + a palmitoleoyl-[acp] ⇌ H(+) + holo-[acyl-carrier protein] + palmitoleate  (intracellular)

211. MNXR64009_i, EC 2.3.1.41
   a cis-delta17-C36:1-[acp] + a malonyl-[acp] ⇌ a cis-delta19-3-oxo-C38:1-[acp] + CO(2) + holo-[acyl-carrier protein]  (intracellular)
   Genes: MetaCyc_GIVX_696_MONOMER or MetaCyc_GIVX_697_MONOMER or MetaCyc_GIVX_2082_MONOMER

212. MNXR64012_i, EC 1.1.1.100
   H(+) + a cis-delta19-3-oxo-C38:1-[acp] + NADPH ⇌ a cis-delta19-3-hydroxyC38:1-[acp] + NADP(+)  (intracellular)

213. MNXR62742_i, EC 1.1.1.100
   H(+) + NADPH + a 3-oxo-docosapentaenoyl [acp] ⇌ NADP(+) + 3R-hydroxy-docosapentaenoyl [acp]  (intracellular)

214. MNXR64056_i, EC 1.1.1.100
   H(+) + a cis,cis-delta7,25-3-oxo-C44:2-[acp] + NADPH ⇌ a cis,cis-delta7,25-3-hydroxyC44:2-[acp] + NADP(+)  (intracellular)
   Genes: MetaCyc_GIVX_641_MONOMER or MetaCyc_GIVX_1976_MONOMER or MetaCyc_GIVX_2143_MONOMER or MetaCyc_GIVX_2316_MONOMER or MetaCyc_GIVX_2704_MONOMER or MetaCyc_GIVX_3454_MONOMER or MetaCyc_GIVX_4112_MONOMER or MetaCyc_GIVX_4208_MONOMER

215. MNXR64080_i, EC 1.1.1.100
   H(+) + a cis-delta5-3-oxo-C24:1-[acp] + NADPH ⇌ a cis-delta5-3-hydroxyC24:1-[acp] + NADP(+)  (intracellular)

216. MNXR23932_i, EC 1.1.1.100
   H(+) + a 3-oxo-stearoyl-[acp] + NADPH ⇌ a (R)-3-hydroxystearoyl-[acp] + NADP(+)  (intracellular)

217. MNXR23933_i, EC 4.2.1.59
   a trans-octadec-2-enoyl-[acp] + H2O ⇌ a (R)-3-hydroxystearoyl-[acp]  (intracellular)

218. MNXR64017_i, EC 1.1.1.100
   H(+) + a cis,cis-delta15,33-3-oxo-C52:2-[acp] + NADPH ⇌ a cis,cis-delta15,33-3-hydroxy C52:2-[acp] + NADP(+)  (intracellular)
   Genes: MetaCyc_GIVX_641_MONOMER or MetaCyc_GIVX_1976_MONOMER or MetaCyc_GIVX_2143_MONOMER or MetaCyc_GIVX_2316_MONOMER or MetaCyc_GIVX_2704_MONOMER or MetaCyc_GIVX_3454_MONOMER or MetaCyc_GIVX_4112_MONOMER or MetaCyc_GIVX_4208_MONOMER

219. MNXR64024_i, EC 1.1.1.100
   H(+) + a cis,cis-delta5,23-3-oxo-C42:2-[acp] + NADPH ⇌ a cis,cis-delta5,23-3-hydroxyC42:2-[acp] + NADP(+)  (intracellular)
   Genes: MetaCyc_GIVX_641_MONOMER or MetaCyc_GIVX_1976_MONOMER or MetaCyc_GIVX_2143_MONOMER or MetaCyc_GIVX_2316_MONOMER or MetaCyc_GIVX_2704_MONOMER or MetaCyc_GIVX_3454_MONOMER or MetaCyc_GIVX_4112_MONOMER or MetaCyc_GIVX_4208_MONOMER

220. MNXR64091_i, EC 1.1.1.100
   H(+) + a cis,cis-delta19,31-3-oxo-C50:2-[acp] + NADPH ⇌ a cis,cis-delta19,31-3-hydroxyC50:2-[acp] + NADP(+)  (intracellular)
   Genes: MetaCyc_GIVX_641_MONOMER or MetaCyc_GIVX_1976_MONOMER or MetaCyc_GIVX_2143_MONOMER or MetaCyc_GIVX_2316_MONOMER or MetaCyc_GIVX_2704_MONOMER or MetaCyc_GIVX_3454_MONOMER or MetaCyc_GIVX_4112_MONOMER or MetaCyc_GIVX_4208_MONOMER

221. MNXR21510_i, EC 1.1.1.100
   H(+) + a 3-oxo-pimelyl-[acp] methyl ester + NADPH ⇌ a 3R-hydroxypimelyl-[acp] methyl ester + NADP(+)  (intracellular)

222. MNXR21511_i, EC 4.2.1.59
   a 3R-hydroxypimelyl-[acp] methyl ester ⇌ an enoylpimelyl-[acp] methyl ester + H2O  (intracellular)

223. MNXR21512_i, EC 1.3.1.10
   H(+) + an enoylpimelyl-[acp] methyl ester + NADPH ⇌ a pimelyl-[acp] methyl ester + NADP(+)  (intracellular)

224. MNXR21513_i, EC 3.1.1.85
   H(+) + a pimelyl-[acp] + methanol ⇌ a pimelyl-[acp] methyl ester + H2O  (intracellular)

225. MNXR64040_i, EC 1.1.1.100
   H(+) + a cis,cis-delta7,19-3-oxo-C38:2-[acp] + NADPH ⇌ a cis,cis-delta7,19-3-hydroxyC38:2-[acp] + NADP(+)  (intracellular)
   Genes: MetaCyc_GIVX_641_MONOMER or MetaCyc_GIVX_1976_MONOMER or MetaCyc_GIVX_2143_MONOMER or MetaCyc_GIVX_2316_MONOMER or MetaCyc_GIVX_2704_MONOMER or MetaCyc_GIVX_3454_MONOMER or MetaCyc_GIVX_4112_MONOMER or MetaCyc_GIVX_4208_MONOMER

226. MNXR64074_i, EC 1.1.1.100
   H(+) + a cis,cis-delta21,39-3-oxo-C58:2-[acp] + NADPH ⇌ a cis,cis-delta21,39-3-hydroxyC58:2-[acp] + NADP(+)  (intracellular)
   Genes: MetaCyc_GIVX_641_MONOMER or MetaCyc_GIVX_1976_MONOMER or MetaCyc_GIVX_2143_MONOMER or MetaCyc_GIVX_2316_MONOMER or MetaCyc_GIVX_2704_MONOMER or MetaCyc_GIVX_3454_MONOMER or MetaCyc_GIVX_4112_MONOMER or MetaCyc_GIVX_4208_MONOMER

227. MNXR64085_i, EC 1.1.1.100
   H(+) + a cis,cis-delta11,29-3-oxo-C48:2-[acp] + NADPH ⇌ a cis,cis-delta11,29-3-hydroxy C48:2-[acp] + NADP(+)  (intracellular)
   Genes: MetaCyc_GIVX_641_MONOMER or MetaCyc_GIVX_1976_MONOMER or MetaCyc_GIVX_2143_MONOMER or MetaCyc_GIVX_2316_MONOMER or MetaCyc_GIVX_2704_MONOMER or MetaCyc_GIVX_3454_MONOMER or MetaCyc_GIVX_4112_MONOMER or MetaCyc_GIVX_4208_MONOMER

228. MNXR20965_i, EC 1.1.1.100
   H(+) + a 3-oxo-cis-Δ7-tetradecenoyl-[acp] + NADPH ⇌ a 3R-hydroxy cis Δ7-tetradecenoyl-[acp] + NADP(+)  (intracellular)
   Genes: MetaCyc_GIVX_641_MONOMER or MetaCyc_GIVX_1976_MONOMER or MetaCyc_GIVX_2143_MONOMER or MetaCyc_GIVX_2316_MONOMER or MetaCyc_GIVX_2704_MONOMER or MetaCyc_GIVX_3454_MONOMER or MetaCyc_GIVX_4112_MONOMER or MetaCyc_GIVX_4208_MONOMER

229. MNXR20966_i, EC 4.2.1.59
   a 3R-hydroxy cis Δ7-tetradecenoyl-[acp] ⇌ a trans-Δ3-cis-Δ7-tetradecenoyl-[acp] + H2O  (intracellular)

230. MNXR20967_i, EC 1.3.1.10
   H(+) + a trans-Δ3-cis-Δ7-tetradecenoyl-[acp] + NADPH ⇌ a cis-Δ7-tetradecenoyl-[acp] + NADP(+)  (intracellular)

231. MNXR37316_i, EC 2.3.1.41
   a 3-oxo-cis-Δ9-hexadecenoyl-[acp] + CO(2) + holo-[acyl-carrier protein] ⇌ a cis-Δ7-tetradecenoyl-[acp] + a malonyl-[acp]  (intracellular)

232. MNXR64020_i, EC 2.3.1.41
   a cis-delta11-3-oxo-C30:1-[acp] + CO(2) + holo-[acyl-carrier protein] ⇌ a cis-delta9-C28:1-[acp] + a malonyl-[acp]  (intracellular)
   Genes: MetaCyc_GIVX_696_MONOMER or MetaCyc_GIVX_697_MONOMER or MetaCyc_GIVX_2082_MONOMER

233. MNXR64045_i, EC 2.3.1.41
   a cis-delta5-C24:1-[acp] + a malonyl-[acp] ⇌ a cis-delta7-3-oxo-C26:1-[acp] + CO(2) + holo-[acyl-carrier protein]  (intracellular)
   Genes: MetaCyc_GIVX_696_MONOMER or MetaCyc_GIVX_697_MONOMER or MetaCyc_GIVX_2082_MONOMER

234. MNXR37885_i, EC 2.3.1.41
   CO(2) + a 3-oxo-palmitoyl-[acp] + holo-[acyl-carrier protein] ⇌ a myristoyl-[acp] + a malonyl-[acp]  (intracellular)
   Genes: MetaCyc_GIVX_696_MONOMER or MetaCyc_GIVX_697_MONOMER or MetaCyc_GIVX_2082_MONOMER

235. MNXR63797_i, EC 2.3.1.41
   H(+) + a myristoyl-[acp] + malonyl-CoA ⇌ CoA + CO(2) + a 3-oxo-palmitoyl-[acp]  (intracellular)
   Genes: MetaCyc_GIVX_696_MONOMER or MetaCyc_GIVX_697_MONOMER or MetaCyc_GIVX_2082_MONOMER

236. MNXR23882_i, EC 1.1.1.100
   H(+) + NADPH + a 3-oxo-palmitoyl-[acp] ⇌ an (R)-3-hydroxypalmitoyl-[acp] + NADP(+)  (intracellular)

237. MNXR20008_i, EC 4.2.1.59
   H2O + a trans hexadecenoyl-[acp] ⇌ an (R)-3-hydroxypalmitoyl-[acp]  (intracellular)

238. MNXR23892_i, EC 1.1.1.100
   H(+) + a 3-oxo-cis-vaccenoyl-[acp] + NADPH ⇌ a (R)-3-hydroxy-cis-vaccenoyl-[acp] + NADP(+)  (intracellular)

239. MNXR23893_i, EC 4.2.1.59
   a (R)-3-hydroxy-cis-vaccenoyl-[acp] ⇌ a cis-vaccen-2-enoyl-[acp] + H2O  (intracellular)

240. MNXR23894_i
   H(+) + a cis-vaccen-2-enoyl-[acp] + NADPH ⇌ a cis-vaccenoyl-[acp] + NADP(+)  (intracellular)

241. MNXR37890_i, EC 3.1.2.14
   H(+) + cis-vaccenate + holo-[acyl-carrier protein] ⇌ a cis-vaccenoyl-[acp] + H2O  (intracellular)

242. MNXR64031_i, EC 1.1.1.100
   H(+) + a cis,cis-delta13,25-3-oxo-C44:2-[acp] + NADPH ⇌ a cis,cis-delta13,25-3-hydroxyC44:2-[acp] + NADP(+)  (intracellular)
   Genes: MetaCyc_GIVX_641_MONOMER or MetaCyc_GIVX_1976_MONOMER or MetaCyc_GIVX_2143_MONOMER or MetaCyc_GIVX_2316_MONOMER or MetaCyc_GIVX_2704_MONOMER or MetaCyc_GIVX_3454_MONOMER or MetaCyc_GIVX_4112_MONOMER or MetaCyc_GIVX_4208_MONOMER

243. MNXR64043_i, EC 1.1.1.100
   H(+) + a cis-delta21-3-oxo-C40:1-[acp] + NADPH ⇌ a cis-delta21-3-hydroxyC40:1-[acp] + NADP(+)  (intracellular)

244. MNXR64021_i, EC 1.1.1.100
   H(+) + a cis-delta11-3-oxo-C30:1-[acp] + NADPH ⇌ a cis-delta11-3-hydroxyC30:1-[acp] + NADP(+)  (intracellular)

245. MNXR64035_i, EC 1.1.1.100
   H(+) + a cis-delta9-3-oxo-C28:1-[acp] + NADPH ⇌ a cis-delta9-3-hydroxyC28:1-[acp] + NADP(+)  (intracellular)

246. MNXR64079_i, EC 1.1.1.100
   H(+) + a cis,cis-delta17,29-3-oxo-C48:2-[acp] + NADPH ⇌ a cis,cis-delta17,29-3-hydroxyC48:2-[acp] + NADP(+)  (intracellular)
   Genes: MetaCyc_GIVX_641_MONOMER or MetaCyc_GIVX_1976_MONOMER or MetaCyc_GIVX_2143_MONOMER or MetaCyc_GIVX_2316_MONOMER or MetaCyc_GIVX_2704_MONOMER or MetaCyc_GIVX_3454_MONOMER or MetaCyc_GIVX_4112_MONOMER or MetaCyc_GIVX_4208_MONOMER

247. MNXR5632_i, EC 1.1.1.-, 1.1.1.42
   H(+) + oxalatosuccinate(3-) + NADPH ⇌ D-threo-isocitrate(3-) + NADP(+)  (intracellular)
   Genes: MetaCyc_GIVX_4755_MONOMER

248. MNXR444_i, EC 4.2.1.3
   H2O + cis-aconitate(3-) ⇌ D-threo-isocitrate(3-)  (intracellular)
   Genes: MetaCyc_GIVX_2546_MONOMER

249. RXN-14047
   citrate ⇌ D-threo-isocitrate(3-)  (intracellular)
   Genes: MetaCyc_GIVX_2546_MONOMER

250. MNXR3074_i, EC 4.1.3.1
   D-threo-isocitrate(3-) ⇌ succinate(2-) + glyoxylate  (intracellular)
   Genes: MetaCyc_GIVX_637_MONOMER

251. N-ethylglycine:oxygen oxidoreductase (deaminating) (MNXR8030_i), EC 1.4.3.19
   H2O + N-ethylglycine zwitterion + dioxygen ⇌ hydrogen peroxide + glyoxylate + ethylamine  (intracellular)
   Genes: MetaCyc_GIVX_552_MONOMER

252. sarcosine:oxygen oxidoreductase (deaminating) (MNXR8029_i), EC 1.4.3.19
   H2O + sarcosine + dioxygen ⇌ hydrogen peroxide + methylammonium + glyoxylate  (intracellular)
   Genes: MetaCyc_GIVX_552_MONOMER

253. MNXR62931_i, EC 1.4.3.19
   H(+) + 2-iminoacetate + H2O ⇌ NH4(+) + glyoxylate  (intracellular)

254. MNXR55115_i, EC 3.5.1.6
   H(+) + H(+) + 3-ureido-isobutyrate + H2O ⇌ CO(2) + NH4(+) + (R)-3-aminoisobutyric acid zwitterion  (intracellular)

255. MNXR61625_i
   CoA + 2-oxoglutarate + NAD(+) ⇌ NADH(2-) + CO(2) + succinyl-CoA  (intracellular)
   Genes: MetaCyc_GIVX_2926_MONOMER